Transport reactions in Homo sapiens (part 18 of 20)
Subsystem of blankName (saracardoso/Metabolic_Models), a genome-scale metabolic model of Homo sapiens. It holds 4034 reactions and 586 genes.

- adenosine [cytosol] + inosine [extracellular] → adenosine [extracellular] + inosine [cytosol]. MAR04844 (EC 2.3.1.85), encoded by FASN. PMID 1550832, 8438778. Closed in the default model.
- adenosine [extracellular] + Na+ [extracellular] → adenosine [cytosol] + Na+ [cytosol]. MAR04845, encoded by SLC28A2 or SLC28A1 or SLC28A3. PMID 12856181, 10772724. Closed in the default model.
- adenosine [cytosol] → adenosine [extracellular]. MAR05032, encoded by SLC29A1 or SLC29A4 or SLC29A2. PMID 12838422, 12006583, 14747464, 16595656, 17187757, 17279066, 7479738. Closed in the default model.
- adenosine [extracellular] + 2 Na+ [extracellular] → adenosine [cytosol] + 2 Na+ [cytosol]. MAR06355, encoded by SLC28A3. PMID 12856181. Closed in the default model.
- adenosine [cytosol] ⇌ adenosine [mitochondria]. MAR05031, encoded by SLC29A1. PMID 12838422, 12006583, 14747464, 16595656, 17187757, 17279066, 7479738.
- adenosine [cytosol] ⇌ adenosine [lysosome]. MAR07714, encoded by SLC29A3.
- adenosine [extracellular] + H+ [extracellular] → adenosine [cytosol] + H+ [cytosol]. Adenosine Transport Cnt3, encoded by SLC29A4 or SLC28A3. Closed in the default model.
- inosine [cytosol] → inosine [extracellular]. MAR05042, encoded by SLC29A1 or SLC29A2. PMID 12838422, 12006583, 14747464, 16595656, 17187757, 17279066, 7479738. Closed in the default model.
- inosine [extracellular] + Na+ [extracellular] → inosine [cytosol] + Na+ [cytosol]. MAR06353, encoded by SLC28A2 or SLC28A3. PMID 12856181, 10772724. Closed in the default model.
- inosine [extracellular] + 2 Na+ [extracellular] → inosine [cytosol] + 2 Na+ [cytosol]. MAR06357, encoded by SLC28A3. PMID 12856181. Closed in the default model.
- H+ [extracellular] + inosine [extracellular] → H+ [cytosol] + inosine [cytosol]. Inosine Transport in via Proton Symport, Reversible, encoded by SLC28A3. Closed in the default model.
- inositol [cytosol] ⇌ inositol [extracellular]. MAR04861, encoded by SLC2A13. PMID 10785372, 1313850, 1992775, 3085711, 7822436, 8240303.
- inositol [extracellular] + Na+ [extracellular] → inositol [cytosol] + Na+ [cytosol]. MAR08911, encoded by SLC5A3.
- inositol [cytosol] → inositol [endoplasmic reticulum]. MAR04860, no gene assigned. PMID 10785372, 1313850, 1992775, 3085711, 7822436, 8240303.
- inositol [extracellular] + 2 Na+ [extracellular] → inositol [cytosol] + 2 Na+ [cytosol]. MAR08912, encoded by SLC5A11 or SLC5A3.
- H+ [extracellular] + inositol [extracellular] → H+ [cytosol] + inositol [cytosol]. MAR09611, encoded by SLC2A13. Closed in the default model.
- ribose [cytosol] ⇌ ribose [extracellular]. MAR04958, no gene assigned. PMID 15234337.
- H+ [extracellular] + ribose [extracellular] → H+ [cytosol] + ribose [cytosol]. Ribose Transport in via Proton Symporter, no gene assigned. PMID 15234337. Closed in the default model.
- Na+ [extracellular] + thymidine [extracellular] → Na+ [cytosol] + thymidine [cytosol]. MAR04983, encoded by SLC28A1. PMID 12856181, 10772724. Closed in the default model.
- thymidine [cytosol] ⇌ thymidine [extracellular]. MAR05034, encoded by SLC29A1 or SLC29A2. PMID 12838422, 12006583, 14747464, 16595656, 17187757, 17279066, 7479738.
- 2 Na+ [extracellular] + thymidine [extracellular] → 2 Na+ [cytosol] + thymidine [cytosol]. MAR06356, encoded by SLC28A3. PMID 12856181. Closed in the default model.
- thymidine [cytosol] ⇌ thymidine [mitochondria]. MAR05033, encoded by SLC29A1. PMID 12838422, 12006583, 14747464, 16595656, 17187757, 17279066, 7479738.
- thymidine [cytosol] ⇌ thymidine [lysosome]. MAR07726, encoded by SLC29A3.
- H+ [extracellular] + thymidine [extracellular] → H+ [cytosol] + thymidine [cytosol]. Thymidine Transport in via Proton Symport Reversible, encoded by SLC28A3. Closed in the default model.
- nicotinate [cytosol] ⇌ nicotinate [extracellular]. MAR04989, no gene assigned. PMID 17928533.
- H+ [extracellular] + nicotinate [extracellular] → H+ [cytosol] + nicotinate [cytosol]. Transport of Nicotinate, encoded by SLC22A13. PMID 18411268, 15728713. Closed in the default model.
- Na+ [extracellular] + nicotinate [extracellular] → Na+ [cytosol] + nicotinate [cytosol]. Nicotinate Transport by Smct1, encoded by SLC5A8. Closed in the default model.
- creatine [cytosol] ⇌ creatine [extracellular]. MAR04992, encoded by SLC6A8. PMID 11165387, 12110547, 12145274, 15918910, 3896131, 9386672.
- creatine [extracellular] + 2 Na+ [extracellular] → creatine [cytosol] + 2 Na+ [cytosol]. MAR08429, encoded by SLC6A8. Closed in the default model.
- creatine [cytosol] → creatine [mitochondria]. MAR08428, no gene assigned. Closed in the default model.
- cytidine [cytosol] → cytidine [extracellular]. MAR05003, encoded by SLC29A1 or SLC29A2. PMID 12838422, 12006583, 14747464, 16595656, 17187757, 17279066, 7479738. Closed in the default model.
- cytidine [extracellular] + Na+ [extracellular] → cytidine [cytosol] + Na+ [cytosol]. MAR05038, encoded by SLC28A1. PMID 12856181, 10772724. Closed in the default model.
- cytidine [cytosol] ⇌ cytidine [mitochondria]. MAR07723, encoded by SLC29A1.
- cytidine [cytosol] → cytidine [nucleus]. MAR08447, no gene assigned. Closed in the default model.
- cytidine [cytosol] ⇌ cytidine [lysosome]. MAR07722, encoded by SLC29A3.
- cytidine [extracellular] + 2 Na+ [extracellular] → cytidine [cytosol] + 2 Na+ [cytosol]. MAR06361, encoded by SLC28A3. PMID 12856181. Closed in the default model.
- cytidine [extracellular] + H+ [extracellular] → cytidine [cytosol] + H+ [cytosol]. Cytidine Transport in via Proton Symport, Reversible, encoded by SLC28A3. Closed in the default model.
- deoxyuridine [cytosol] ⇌ deoxyuridine [extracellular]. MAR05008, encoded by SLC29A1 or SLC29A2. PMID 12838422, 12006583, 14747464, 16595656, 17187757, 17279066, 7479738.
- deoxyuridine [extracellular] + Na+ [extracellular] → deoxyuridine [cytosol] + Na+ [cytosol]. MAR06352, encoded by SLC28A2 or SLC28A1 or SLC28A3. PMID 12856181, 10772724. Closed in the default model.
- deoxyuridine [cytosol] → deoxyuridine [nucleus]. MAR08868, no gene assigned. Closed in the default model.
- deoxyuridine [extracellular] + 2 Na+ [extracellular] → deoxyuridine [cytosol] + 2 Na+ [cytosol]. MAR06362, encoded by SLC28A3. PMID 12856181. Closed in the default model.
- spermine [cytosol] → spermine [extracellular]. MAR05013, encoded by SLC22A1. PMID 1526979. Closed in the default model.
- H+ [cytosol] + spermine [extracellular] ⇌ H+ [extracellular] + spermine [cytosol]. Spermine Transport via Proton Antiport, no gene assigned. PMID 21749716.
- ascorbate [extracellular] + Na+ [extracellular] → ascorbate [cytosol] + Na+ [cytosol]. MAR05021, encoded by SLC23A2 or SLC23A1. PMID 14977409. Closed in the default model.
- ascorbate [cytosol] → ascorbate [extracellular]. MAR08618, no gene assigned. Closed in the default model.
- ascorbate [extracellular] + 2 Na+ [extracellular] → ascorbate [cytosol] + 2 Na+ [cytosol]. MAR06275, encoded by SLC23A2 or SLC23A1. PMID 12845532. Closed in the default model.
- ascorbate [extracellular] + ATP [cytosol] + H2O [cytosol] + 2 Na+ [extracellular] → ADP [cytosol] + ascorbate [cytosol] + H+ [cytosol] + 2 Na+ [cytosol] + Pi [cytosol]. Transport of L-Ascorbate by Svct1 Or Svct2 Transporter, encoded by SLC23A2 or SLC23A1. PMID 18094143, 11396616, 17222174. Closed in the default model.
- uridine [cytosol] → uridine [extracellular]. MAR05035, encoded by SLC29A1 or SLC29A2. PMID 12838422, 12006583, 14747464, 16595656, 17187757, 17279066, 7479738. Closed in the default model.
- Na+ [extracellular] + uridine [extracellular] → Na+ [cytosol] + uridine [cytosol]. MAR06351, encoded by SLC28A2 or SLC28A1. PMID 12856181, 10772724.
- uridine [cytosol] ⇌ uridine [mitochondria]. MAR07719, encoded by SLC29A1.
- uridine [cytosol] → uridine [nucleus]. MAR08862, no gene assigned. Closed in the default model.
- uridine [cytosol] ⇌ uridine [lysosome]. MAR07718, encoded by SLC29A3.
- 2 Na+ [extracellular] + uridine [extracellular] → 2 Na+ [cytosol] + uridine [cytosol]. MAR06358, encoded by SLC28A3. PMID 12856181. Closed in the default model.
- H+ [extracellular] + uridine [extracellular] → H+ [cytosol] + uridine [cytosol]. Uridine Transport in via Proton Symport Reversible, encoded by SLC28A3. Closed in the default model.
- deoxyadenosine [extracellular] + Na+ [extracellular] → deoxyadenosine [cytosol] + Na+ [cytosol]. MAR05039, encoded by SLC28A1. PMID 12856181, 10772724. Closed in the default model.
- deoxyadenosine [cytosol] ⇌ deoxyadenosine [extracellular]. MAR06367, encoded by SLC29A1 or SLC29A2. PMID 12838422, 12006583, 14747464, 16595656, 17187757, 17279066, 7479738.
- deoxyadenosine [extracellular] + 2 Na+ [extracellular] → deoxyadenosine [cytosol] + 2 Na+ [cytosol]. MAR06363, encoded by SLC28A3. PMID 12856181. Closed in the default model.
- deoxycytidine [extracellular] + Na+ [extracellular] → deoxycytidine [cytosol] + Na+ [cytosol]. MAR05040, encoded by SLC28A1. PMID 12856181, 10772724. Closed in the default model.
- deoxycytidine [cytosol] ⇌ deoxycytidine [extracellular]. MAR06368, encoded by SLC29A1 or SLC29A2. PMID 12838422, 12006583, 14747464, 16595656, 17187757, 17279066, 7479738.
- deoxycytidine [extracellular] + 2 Na+ [extracellular] → deoxycytidine [cytosol] + 2 Na+ [cytosol]. MAR06364, encoded by SLC28A3. PMID 12856181. Closed in the default model.
- deoxycytidine [cytosol] ⇌ deoxycytidine [mitochondria]. MAR08475, encoded by SLC29A1 or SLC29A2. PMID 12838422, 12006583, 14747464, 16595656, 17187757, 17279066, 7479738.
- deoxycytidine [cytosol] ⇌ deoxycytidine [nucleus]. MAR08476, encoded by SLC29A1 or SLC29A2. PMID 12838422, 12006583, 14747464, 16595656, 17187757, 17279066, 7479738.
- deoxyguanosine [extracellular] + Na+ [extracellular] → deoxyguanosine [cytosol] + Na+ [cytosol]. MAR05041, encoded by SLC28A2. PMID 12856181, 10772724.
- deoxyguanosine [cytosol] → deoxyguanosine [extracellular]. MAR06366, encoded by SLC29A1 or SLC29A2. PMID 12838422, 12006583, 14747464, 16595656, 17187757, 17279066, 7479738. Closed in the default model.
- deoxyguanosine [extracellular] + 2 Na+ [extracellular] → deoxyguanosine [cytosol] + 2 Na+ [cytosol]. MAR06359, encoded by SLC28A3. PMID 12856181. Closed in the default model.
- deoxyguanosine [cytosol] → deoxyguanosine [mitochondria]. MAR04997, encoded by SLC29A1 or SLC29A2. PMID 12006583, 16595656, 17187757, 3566277.
- ATP [cytosol] + H2O [cytosol] + S-glutathionyl-2-4-dinitrobenzene [cytosol] → ADP [cytosol] + H+ [cytosol] + Pi [cytosol] + S-glutathionyl-2-4-dinitrobenzene [extracellular]. MAR05444, encoded by ABCC5. Closed in the default model.
- ATP [cytosol] + H2O [cytosol] + S-glutathionyl-ethacrynic acid [cytosol] → ADP [cytosol] + H+ [cytosol] + Pi [cytosol] + S-glutathionyl-ethacrynic acid [extracellular]. MAR05445, encoded by ABCC5. Closed in the default model.
- Fe2+ [extracellular] + H+ [extracellular] → Fe2+ [cytosol] + H+ [cytosol]. MAR05987, encoded by SLC11A1 or SLC11A2 or SLC40A1. PMID 14530970.
- Fe2+ [cytosol] → Fe2+ [extracellular]. MAR09197, encoded by SLC40A1.
- Fe2+ [cytosol] → Fe2+ [mitochondria]. MAR05420, encoded by SLC25A37 or SLC25A28.
- Fe2+ [cytosol] + H+ [inner mitochondria] → Fe2+ [mitochondria] + H+ [mitochondria]. Transport of Iron (Fe2+), Mitochondrial, no gene assigned. PMID 10383398, 12755454. Closed in the default model.
- H+ [extracellular] + zinc [extracellular] → H+ [cytosol] + zinc [cytosol]. MAR05989, encoded by SLC7A6 or SLC39A14 or SLC11A2 or SLC39A8 or SLC39A5 or SLC39A6 or SLC39A3 or SLC39A1 or SLC39A4 or SLC39A2 or SLC39A10. PMID 14530970.
- zinc [cytosol] → zinc [extracellular]. MAR06370, encoded by SLC30A1. PMID 12748859.
- H+ [extracellular] + thiamin [extracellular] → H+ [cytosol] + thiamin [cytosol]. MAR06059, encoded by SLC19A2 or SLC19A3. PMID 14770311. Closed in the default model.
- ATP [cytosol] + H2O [cytosol] + thiamin [cytosol] → ADP [cytosol] + H+ [cytosol] + Pi [cytosol] + thiamin [extracellular]. Transport of Thiamine, no gene assigned. PMID 10964259, 8254515. Closed in the default model.
- thiamin [extracellular] → thiamin [cytosol]. Thiamine Transprot (Passive - Red Blood Cell), no gene assigned. PMID 21749716. Closed in the default model.
- H+ [cytosol] + thiamin [extracellular] ⇌ H+ [extracellular] + thiamin [cytosol]. Thiamine Transport in via Proton Antiport, encoded by SLC19A2 or SLC19A3.
- HCO3- [cytosol] + prostaglandin D2 [extracellular] + S-glutathionyl-2-4-dinitrobenzene [cytosol] → HCO3- [extracellular] + prostaglandin D2 [cytosol] + S-glutathionyl-2-4-dinitrobenzene [extracellular]. MAR06185, encoded by SLCO1B1. PMID 14579113, 11076396. Closed in the default model.
- HCO3- [cytosol] + prostaglandin D2 [extracellular] + S-glutathionyl-ethacrynic acid [cytosol] → HCO3- [extracellular] + prostaglandin D2 [cytosol] + S-glutathionyl-ethacrynic acid [extracellular]. MAR06186, encoded by SLCO1B1. PMID 14579113, 11076396. Closed in the default model.
- HCO3- [cytosol] + prostaglandin F2alpha [extracellular] + S-glutathionyl-2-4-dinitrobenzene [cytosol] → HCO3- [extracellular] + prostaglandin F2alpha [cytosol] + S-glutathionyl-2-4-dinitrobenzene [extracellular]. MAR06200, encoded by SLCO1B1. PMID 14579113, 11076396. Closed in the default model.
- deoxyinosine [extracellular] + Na+ [extracellular] → deoxyinosine [cytosol] + Na+ [cytosol]. MAR06354, encoded by SLC28A2 or SLC28A3. PMID 12856181, 10772724. Closed in the default model.
- deoxyinosine [cytosol] → deoxyinosine [extracellular]. MAR06369, encoded by SLC29A1 or SLC29A2. PMID 12838422, 12006583, 14747464, 16595656, 17187757, 17279066, 7479738. Closed in the default model.
- deoxyinosine [extracellular] + 2 Na+ [extracellular] → deoxyinosine [cytosol] + 2 Na+ [cytosol]. MAR06365, encoded by SLC28A3. PMID 12856181. Closed in the default model.
- nitrite [cytosol] → nitrite [extracellular]. MAR06991, no gene assigned. Closed in the default model.
- H+ [extracellular] + nitrite [extracellular] ⇌ H+ [cytosol] + nitrite [cytosol]. Nitrite Dioxide Transport, Assumed Diffusion, no gene assigned.
- ATP [cytosol] + 2 Ca2+ [cytosol] + H2O [cytosol] → ADP [cytosol] + 2 Ca2+ [extracellular] + H+ [cytosol] + Pi [cytosol]. MAR07629 (EC 3.6.3.8), encoded by ATP2C1 or ATP2B4 or ATP2C2 or ATP2B3 or ATP2B1 or ATP2A3 or ATP2B2 or ATP2A2 or ATP2A1. Closed in the default model.
- Ca2+ [extracellular] + 4 Na+ [cytosol] + NH4+ [extracellular] → Ca2+ [cytosol] + 4 Na+ [extracellular] + NH4+ [cytosol]. Na+/Ca2+-NH4+ Antiport, encoded by SLC24A1 or SLC24A2. PMID 10484410, 10662833, 11294880, 12379639, 14770312, 9478004. Closed in the default model.
- Ca2+ [cytosol] + 3 Na+ [extracellular] → Ca2+ [extracellular] + 3 Na+ [cytosol]. MAR07630, encoded by SLC8A3 or SLC8A2 or SLC8A1. Closed in the default model.
- Ca2+ [cytosol] + H+ [extracellular] + homocarnosine [cytosol] ⇌ Ca2+ [extracellular] + H+ [cytosol] + homocarnosine [extracellular]. Transport of Homocarnosine, no gene assigned. PMID 24514908.
- Ca2+ [extracellular] → Ca2+ [cytosol]. Calcium (Ca+2) Transport via Diffusion (Extracellular to Cytosol), no gene assigned. PMID 21749716. Closed in the default model.
- Ca2+ [cytosol] + K+ [cytosol] + 4 Na+ [extracellular] → Ca2+ [extracellular] + K+ [extracellular] + 4 Na+ [cytosol]. MAR07631, encoded by SLC24A1 or SLC24A4 or SLC24A2 or SLC24A3 or SLC24A5.
- Ca2+ [cytosol] + 4 Na+ [extracellular] + NH3 [cytosol] → Ca2+ [extracellular] + 4 Na+ [cytosol] + NH3 [extracellular]. MAR07632, encoded by SLC24A1 or SLC24A2. Closed in the default model.
- ATP [cytosol] + Ca2+ [cytosol] + H2O [cytosol] → ADP [cytosol] + Ca2+ [extracellular] + H+ [extracellular] + Pi [cytosol]. Ca ATPase (EC 3.6.3.6), encoded by ATP2B4 or ATP2B3 or ATP2B1 or ATP2B2. PMID 7876199, 8396145. Closed in the default model.
- D-aspartate [extracellular] + H+ [extracellular] + K+ [cytosol] + 3 Na+ [extracellular] → D-aspartate [cytosol] + H+ [cytosol] + K+ [extracellular] + 3 Na+ [cytosol]. MAR07639, encoded by SLC1A3 or SLC1A6 or SLC1A1 or SLC1A2 or SLC1A7. Closed in the default model.
- D-aspartate [cytosol] ⇌ D-aspartate [peroxisome]. MAR07640, no gene assigned.
- D-aspartate [cytosol] ⇌ D-aspartate [extracellular]. D-Aspartate Transport, Extracellular, no gene assigned.
- ATP [cytosol] + estradiol-17beta 3-glucuronide [cytosol] + H2O [cytosol] → ADP [cytosol] + estradiol-17beta 3-glucuronide [extracellular] + H+ [cytosol] + Pi [cytosol]. MAR07650, encoded by ABCC4.
- estradiol-17beta 3-glucuronide [extracellular] + HCO3- [cytosol] → estradiol-17beta 3-glucuronide [cytosol] + HCO3- [extracellular]. MAR07651, encoded by SLCO1A2 or SLCO4A1 or SLCO1B3 or SLCO1B1 or SLCO1C1. Closed in the default model.
- estradiol-17beta 3-glucuronide [cytosol] ⇌ estradiol-17beta 3-glucuronide [endoplasmic reticulum]. MAR07649, encoded by SLCO1A2 or SLCO4A1 or SLCO1B3 or SLCO1B1 or SLCO1C1.
- ATP [cytosol] + estradiol-17beta 3-glucuronide [extracellular] + H2O [cytosol] → ADP [cytosol] + estradiol-17beta 3-glucuronide [cytosol] + H+ [cytosol] + Pi [cytosol]. 17Beta-Estradiol 3-Glucosiduronic Acid Transport by ABCa8, encoded by ABCA8. Closed in the default model.
- biotin [extracellular] + H+ [extracellular] → biotin [cytosol] + H+ [cytosol]. MAR07666, encoded by SLC16A1.
- biotin [cytosol] → biotin [nucleus]. MAR07665, no gene assigned. Closed in the default model.
- biotin [cytosol] → biotin [extracellular]. Release of Biotin Across the Basolatral Membrane, no gene assigned. PMID 1953660, 21749321. Closed in the default model.
- ATP [cytosol] + biotin [extracellular] + H2O [cytosol] + 2 Na+ [extracellular] → ADP [cytosol] + biotin [cytosol] + H+ [cytosol] + 2 Na+ [cytosol] + Pi [cytosol]. MAR07667, encoded by SLC5A6. Closed in the default model.
- biotin [extracellular] + 2 Na+ [extracellular] → biotin [cytosol] + 2 Na+ [cytosol]. MAR09609, encoded by SLC5A6. Closed in the default model.
- ATP [cytosol] + biotin [extracellular] + H2O [cytosol] + Na+ [extracellular] → ADP [cytosol] + biotin [cytosol] + H+ [cytosol] + Na+ [cytosol] + Pi [cytosol]. Biotin Transport via Sodium Symport, encoded by SLC5A6. PMID 10329687, 10334869, 12646417, 15561972, 9516450. Closed in the default model.
- biotin [extracellular] + H+ [cytosol] → biotin [cytosol] + H+ [extracellular]. Biotin Uptake (Antiport), encoded by SLC19A3. PMID 14770311, 15623830. Closed in the default model.
- vitamin D3 [cytosol] → vitamin D3 [extracellular]. MAR08015, no gene assigned.
- 2 HCO3- [cytosol] + Na+ [cytosol] → 2 HCO3- [extracellular] + Na+ [extracellular]. MAR08076, encoded by SLC4A7 or SLC4A4 or SLC4A9 or SLC4A5.
- 3 HCO3- [cytosol] + Na+ [cytosol] → 3 HCO3- [extracellular] + Na+ [extracellular]. MAR08077, encoded by SLC4A7 or SLC4A4 or SLC4A9 or SLC4A5.
- acetone [extracellular] + H+ [extracellular] → acetone [cytosol] + H+ [cytosol]. MAR08364, encoded by SLC16A7 or SLC16A3 or SLC16A1. Closed in the default model.
- acetone [cytosol] + H+ [inner mitochondria] → acetone [mitochondria] + H+ [mitochondria]. MAR08365, encoded by SLC16A1. Closed in the default model.
- acetone [mitochondria] → acetone [extracellular]. Free Diffusion, no gene assigned. PMID 4358819.
- bilirubin [extracellular] + HCO3- [cytosol] → bilirubin [cytosol] + HCO3- [extracellular]. MAR08635, encoded by SLCO1B1. Closed in the default model.
- 2 ATP [cytosol] + 2 H2O [cytosol] + 3 L-metanephrine [cytosol] → 2 ADP [cytosol] + 2 H+ [cytosol] + 3 L-metanephrine [extracellular] + 2 Pi [cytosol]. MAR08922, no gene assigned.
- L-metanephrine [extracellular] → L-metanephrine [cytosol]. Transport of Metanephrine, no gene assigned. PMID 24870542. Closed in the default model.
- ATP [cytosol] + H2O [cytosol] + L-metanephrine [cytosol] → ADP [cytosol] + H+ [cytosol] + L-metanephrine [extracellular] + Pi [cytosol]. Metanephrine Secretion via Secretory Vesicle (ATP Driven) (EC 1.1.1.37), no gene assigned. Closed in the default model.
- ATP [cytosol] + H2O [cytosol] + phylloquinone [extracellular] → ADP [cytosol] + H+ [cytosol] + phylloquinone [cytosol] + Pi [cytosol]. MAR08923, no gene assigned. Closed in the default model.
- phylloquinone [cytosol] → phylloquinone [extracellular]. Transport of Vitamin K into Lymph, no gene assigned. PMID 18841274. Closed in the default model.
- D-proline [extracellular] + H+ [extracellular] → D-proline [cytosol] + H+ [cytosol]. MAR08929, encoded by SLC36A1. Closed in the default model.
- D-proline [cytosol] → D-proline [extracellular]. D-Proline Transport, Extracellular, no gene assigned. Closed in the default model.
- HCO3- [cytosol] + prostaglandin D2 [extracellular] → HCO3- [extracellular] + prostaglandin D2 [cytosol]. MAR08932, encoded by SLCO2A1. Closed in the default model.
- etiocholanolone [cytosol] ⇌ etiocholanolone [extracellular]. MAR09178, no gene assigned.
- D-ornithine [cytosol] ⇌ D-ornithine [extracellular]. MAR09180, no gene assigned.
- creatinine [cytosol] ⇌ creatinine [extracellular]. MAR09195, encoded by SLC22A2.
- creatinine [extracellular] + H+ [extracellular] → creatinine [cytosol] + H+ [cytosol]. MAR09619, encoded by SLC47A1 or SLC47A2. Closed in the default model.
- coproporphyrin I [cytosol] ⇌ coproporphyrin I [extracellular]. MAR09649, no gene assigned.
- coproporphyrin I [extracellular] + HCO3- [cytosol] → coproporphyrin I [cytosol] + HCO3- [extracellular]. Transport by OATP1B Carriers into Extracellular Space, encoded by SLCO1B3 or SLCO1B1. PMID 26383540. Closed in the default model.
- ATP [cytosol] + coproporphyrin I [cytosol] + H2O [cytosol] → ADP [cytosol] + coproporphyrin I [extracellular] + H+ [cytosol] + Pi [cytosol]. Transport by Atb Binding Cassette Transporter ABCc2 into Extracellular Space (EC 3.6.3.44), encoded by ABCC2. PMID 19656454. Closed in the default model.
- coproporphyrin III [cytosol] ⇌ coproporphyrin III [extracellular]. MAR09650, no gene assigned.
- coproporphyrin III [extracellular] + HCO3- [cytosol] → coproporphyrin III [cytosol] + HCO3- [extracellular]. Transport by OATP1B Carriers into Extracellular Space (EC 3.6.3.44), encoded by SLCO1B3 or SLCO1B1 or SLCO2B1. PMID 26383540. Closed in the default model.
- ATP [cytosol] + coproporphyrin III [cytosol] + H2O [cytosol] → ADP [cytosol] + coproporphyrin III [extracellular] + H+ [cytosol] + Pi [cytosol]. Transport by Atb Binding Cassette Transporter ABCc2 into Extracellular Space, encoded by ABCC2 or ABCB6. PMID 19656454, 25573285. Closed in the default model.
- vitamin D3 [cytosol] + H+ [inner mitochondria] → H+ [mitochondria] + vitamin D3 [mitochondria]. MAR02116, encoded by FOSL1. Closed in the default model.
- vitamin D3 [mitochondria] → vitamin D3 [cytosol]. Vitamin D3 Transport from Mitochondria, no gene assigned. Closed in the default model.
- vitamin D3 [cytosol] → vitamin D3 [mitochondria]. Vitamin D3 Transport in Mitochondria, no gene assigned. Closed in the default model.
- calcitriol [cytosol] ⇌ calcitriol [mitochondria]. MAR02127, no gene assigned.
- calcitriol + H+ + NADPH + O2 → calcitetrol + H2O + NADP+ in the mitochondria. MAR02141 (EC 1.14.13.126), encoded by CYP24A1.
- 5-aminolevulinate [cytosol] → 5-aminolevulinate [mitochondria]. MAR04743, no gene assigned. Closed in the default model.
- ATP [mitochondria] + dADP [cytosol] → ATP [cytosol] + dADP [mitochondria]. MAR06332, encoded by SLC25A19. PMID 14598172. Closed in the default model.
- dADP [mitochondria] + dCDP [cytosol] → dADP [cytosol] + dCDP [mitochondria]. MAR07804, encoded by SLC25A19. Closed in the default model.
- ADP [mitochondria] + dADP [cytosol] → ADP [cytosol] + dADP [mitochondria]. MAR06335, encoded by SLC25A19. PMID 14598172. Closed in the default model.
- dADP [mitochondria] + dGDP [cytosol] ⇌ dADP [cytosol] + dGDP [mitochondria]. MAR07806, encoded by SLC25A19.
- dADP [cytosol] + dUDP [mitochondria] → dADP [mitochondria] + dUDP [cytosol]. MAR07812, encoded by SLC25A19. Closed in the default model.
- dADP [mitochondria] + dUTP [cytosol] → dADP [cytosol] + dUTP [mitochondria]. MAR07831, encoded by SLC25A19. Closed in the default model.
- dADP [cytosol] + dTDP [mitochondria] → dADP [mitochondria] + dTDP [cytosol]. MAR07820, encoded by SLC25A19. Closed in the default model.
- dADP [mitochondria] + dTTP [cytosol] → dADP [cytosol] + dTTP [mitochondria]. MAR07838, encoded by SLC25A19. Closed in the default model.
- dADP [mitochondria] + dCTP [cytosol] → dADP [cytosol] + dCTP [mitochondria]. MAR07844, encoded by SLC25A19. Closed in the default model.
- dADP [mitochondria] + dGTP [cytosol] → dADP [cytosol] + dGTP [mitochondria]. MAR07847, encoded by SLC25A19. Closed in the default model.
- dADP [mitochondria] + dATP [cytosol] → dADP [cytosol] + dATP [mitochondria]. MAR07854, encoded by SLC25A19. Closed in the default model.
- dTDP [cytosol] + dUDP [mitochondria] → dTDP [mitochondria] + dUDP [cytosol]. MAR07808, encoded by SLC25A19. Closed in the default model.
- dGDP [cytosol] + dTDP [mitochondria] ⇌ dGDP [mitochondria] + dTDP [cytosol]. MAR07818, encoded by SLC25A19.
- dGDP [cytosol] + dUDP [mitochondria] ⇌ dGDP [mitochondria] + dUDP [cytosol]. MAR07810, encoded by SLC25A19.
- dGDP [mitochondria] + dUTP [cytosol] → dGDP [cytosol] + dUTP [mitochondria]. MAR07829, encoded by SLC25A19. Closed in the default model.
- ATP [mitochondria] + dGDP [cytosol] → ATP [cytosol] + dGDP [mitochondria]. MAR06333, encoded by SLC25A19. PMID 14598172. Closed in the default model.
- dGDP [mitochondria] + dTTP [cytosol] → dGDP [cytosol] + dTTP [mitochondria]. MAR07837, encoded by SLC25A19. Closed in the default model.
- ADP [mitochondria] + dGDP [cytosol] → ADP [cytosol] + dGDP [mitochondria]. MAR06336, encoded by SLC25A19. PMID 14598172. Closed in the default model.
- dCTP [cytosol] + dGDP [mitochondria] → dCTP [mitochondria] + dGDP [cytosol]. MAR07843, encoded by SLC25A19. Closed in the default model.
- dCDP [mitochondria] + dGDP [cytosol] → dCDP [cytosol] + dGDP [mitochondria]. MAR07824, encoded by SLC25A19. Closed in the default model.
- dCDP [cytosol] + dUDP [mitochondria] → dCDP [mitochondria] + dUDP [cytosol]. MAR07814, encoded by SLC25A19. Closed in the default model.
- dATP [cytosol] + dCDP [mitochondria] → dATP [mitochondria] + dCDP [cytosol]. MAR07830, encoded by SLC25A19. Closed in the default model.
- dCDP [cytosol] + dTDP [mitochondria] → dCDP [mitochondria] + dTDP [cytosol]. MAR07822, encoded by SLC25A19. Closed in the default model.
- dCDP [mitochondria] + dUTP [cytosol] → dCDP [cytosol] + dUTP [mitochondria]. MAR07832, encoded by SLC25A19. Closed in the default model.
- ADP [mitochondria] + dCDP [cytosol] → ADP [cytosol] + dCDP [mitochondria]. MAR07825, encoded by SLC25A19. Closed in the default model.
- dCDP [mitochondria] + dTTP [cytosol] → dCDP [cytosol] + dTTP [mitochondria]. MAR07840, encoded by SLC25A19. Closed in the default model.
- ATP [mitochondria] + dCDP [cytosol] → ATP [cytosol] + dCDP [mitochondria]. MAR07826, encoded by SLC25A19. Closed in the default model.
- dCDP [mitochondria] + dCTP [cytosol] → dCDP [cytosol] + dCTP [mitochondria]. MAR07841, encoded by SLC25A19. Closed in the default model.
- dCDP [mitochondria] + dGTP [cytosol] → dCDP [cytosol] + dGTP [mitochondria]. MAR07852, encoded by SLC25A19. Closed in the default model.
- ATP [mitochondria] + dTDP [cytosol] → ATP [cytosol] + dTDP [mitochondria]. MAR07815, encoded by SLC25A19. Closed in the default model.
- dTDP [mitochondria] + dUTP [cytosol] → dTDP [cytosol] + dUTP [mitochondria]. MAR07827, encoded by SLC25A19.
- ADP [mitochondria] + dTDP [cytosol] → ADP [cytosol] + dTDP [mitochondria]. MAR07816, encoded by SLC25A19. Closed in the default model.
- dTDP [mitochondria] + dTTP [cytosol] → dTDP [cytosol] + dTTP [mitochondria]. MAR07836, encoded by SLC25A19. Closed in the default model.
- dTDP [cytosol] → dTDP [nucleus]. MAR07856, no gene assigned. Closed in the default model.
- dATP [cytosol] + dTDP [mitochondria] → dATP [mitochondria] + dTDP [cytosol]. MAR07848, encoded by SLC25A19. Closed in the default model.
- dGTP [cytosol] + dTDP [mitochondria] → dGTP [mitochondria] + dTDP [cytosol]. MAR07850, encoded by SLC25A19. Closed in the default model.
- ATP [mitochondria] + dUDP [cytosol] → ATP [cytosol] + dUDP [mitochondria]. MAR06334, encoded by SLC25A19. PMID 14598172. Closed in the default model.
- dUDP [mitochondria] + dUTP [cytosol] → dUDP [cytosol] + dUTP [mitochondria]. MAR07828, encoded by SLC25A19. Closed in the default model.
- ADP [mitochondria] + dUDP [cytosol] → ADP [cytosol] + dUDP [mitochondria]. MAR06337, encoded by SLC25A19. PMID 14598172. Closed in the default model.
- dTTP [cytosol] + dUDP [mitochondria] → dTTP [mitochondria] + dUDP [cytosol]. MAR07835, encoded by SLC25A19. Closed in the default model.
- dUDP [cytosol] → dUDP [nucleus]. MAR07858, no gene assigned. Closed in the default model.
- dATP [cytosol] + dUDP [mitochondria] → dATP [mitochondria] + dUDP [cytosol]. MAR07839, encoded by SLC25A19. Closed in the default model.
- dCTP [cytosol] + dUDP [mitochondria] → dCTP [mitochondria] + dUDP [cytosol]. MAR07842, encoded by SLC25A19. Closed in the default model.
- dGTP [cytosol] + dUDP [mitochondria] → dGTP [mitochondria] + dUDP [cytosol]. MAR07849, encoded by SLC25A19. Closed in the default model.
- dGDP [mitochondria] + dGTP [cytosol] → dGDP [cytosol] + dGTP [mitochondria]. MAR07851, encoded by SLC25A19. Closed in the default model.
- dATP [cytosol] + dGDP [mitochondria] → dATP [mitochondria] + dGDP [cytosol]. MAR07853, encoded by SLC25A19. Closed in the default model.
- D-ornithine [cytosol] → D-ornithine [peroxisome]. MAR09179, no gene assigned. Closed in the default model.
- D-ornithine [peroxisome] + H+ [cytosol] ⇌ D-ornithine [cytosol] + H+ [peroxisome]. Transport of Ornithine, Peroxisomal, no gene assigned. PMID 12807890.
- D-ornithine [cytosol] + H+ [extracellular] → D-ornithine [extracellular] + H+ [cytosol]. Transport of Ornithine, Extracellular Space, no gene assigned. PMID 12807890. Closed in the default model.
- N-acetylneuraminate [cytosol] ⇌ N-acetylneuraminate [nucleus]. MAR05424, no gene assigned.
- PI pool [cytosol] ⇌ PI pool [nucleus]. MAR08828, no gene assigned.
- GMP [cytosol] → GMP [nucleus]. MAR08894, no gene assigned. Closed in the default model.
- H+ [cytosol] + N-acetylneuraminate [cytosol] ⇌ H+ [lysosome] + N-acetylneuraminate [lysosome]. MAR07196, encoded by SLC17A5.
- GMP [cytosol] ⇌ GMP [lysosome]. MAR07727, no gene assigned.
- GMP [cytosol] ⇌ GMP [Golgi apparatus]. MAR07331, no gene assigned.
- GDP-L-fucose [cytosol] + GMP [Golgi apparatus] ⇌ GDP-L-fucose [Golgi apparatus] + GMP [cytosol]. MAR07733, encoded by SLC35C1.
- PI pool [cytosol] → PI pool [endoplasmic reticulum]. MAR00467, no gene assigned. Closed in the default model.
- 7alpha-hydroxycholest-4-en-3-one [cytosol] → 7alpha-hydroxycholest-4-en-3-one [endoplasmic reticulum]. MAR01672, no gene assigned. PMID 12543708. Closed in the default model.
- 7alpha-hydroxycholest-4-en-3-one [endoplasmic reticulum] + ATP [endoplasmic reticulum] + H2O [endoplasmic reticulum] → 7alpha-hydroxycholest-4-en-3-one [cytosol] + ADP [endoplasmic reticulum] + H+ [endoplasmic reticulum] + Pi [endoplasmic reticulum]. Active Transport, no gene assigned. PMID 12543708. Closed in the default model.
- 7alpha-hydroxycholest-4-en-3-one [cytosol] + ATP [cytosol] + H2O [cytosol] → ADP [cytosol] + H+ [cytosol] + Pi [cytosol] + 7alpha-hydroxycholest-4-en-3-one [extracellular]. Transport of 7Alpha-Hydroxycholest-4-En-3-One, Active Transport, encoded by ABCB11 or ABCC3 or ABCC11. PMID 19498215. Closed in the default model.
- 7alpha-hydroxycholest-4-en-3-one [cytosol] + Na+ [cytosol] → Na+ [extracellular] + 7alpha-hydroxycholest-4-en-3-one [extracellular]. Transport of 7Alpha-Hydroxycholest-4-En-3-One, Sodium Symport, encoded by SLC10A1. PMID 19498215. Closed in the default model.
- apoB100 [cytosol] → apoB100 [endoplasmic reticulum]. MAR05203, no gene assigned. PMID 12006608. Closed in the default model.
- apoE [cytosol] → apoE [endoplasmic reticulum]. MAR05211, no gene assigned. PMID 12006608. Closed in the default model.
- etiocholanolone [cytosol] ⇌ etiocholanolone [endoplasmic reticulum]. MAR09177, no gene assigned.
- ATP [cytosol] + etiocholanolone [endoplasmic reticulum] + H2O [cytosol] → ADP [cytosol] + etiocholanolone [cytosol] + H+ [cytosol] + Pi [cytosol]. Transport of 3Alpha-Hydroxy-5Beta-Androstan-17-One, Endoplasmatic Reticulum, no gene assigned. PMID 15290871. Closed in the default model.
- ATP [cytosol] + etiocholanolone [cytosol] + H2O [cytosol] → ADP [cytosol] + etiocholanolone [extracellular] + H+ [cytosol] + Pi [cytosol]. Transport of 3Alpha-Hydroxy-5Beta-Androstan-17-One, Extracellular, encoded by ABCB1. PMID 15290871.
- Pristanoyl Coenzyme A [peroxisome] ⇌ Pristanoyl Coenzyme A [cytosol]. Transport of Pristanoyl Coenzyme A, Peroxisomal, no gene assigned.
- ATP [cytosol] + H2O [cytosol] + Pristanoyl Coenzyme A [cytosol] → ADP [cytosol] + H+ [cytosol] + Pi [cytosol] + Pristanoyl Coenzyme A [peroxisome]. Transport of Pristanoylcoa from Cytosol to Peroxisomes., encoded by ABCD3. PMID 11356164.
- ATP [cytosol] + H2O [cytosol] + PS-LD pool [extracellular] → ADP [cytosol] + H+ [cytosol] + Pi [cytosol] + PS-LD pool [cytosol]. Phosphatidylserine Flippase, encoded by ATP8A1 or ATP10A. PMID 10198212, 10856717, 11353404.
- ATP [cytosol] + H2O [cytosol] + PS-LD pool [cytosol] → ADP [cytosol] + H+ [cytosol] + Pi [cytosol] + PS-LD pool [mitochondria]. Phosphatidylserine Flippase, encoded by ATP8A1 or ATP10A. PMID 10198212, 10856717, 11353404.
- ATP [cytosol] + H2O [cytosol] + PS-LD pool [cytosol] → ADP [cytosol] + H+ [cytosol] + Pi [cytosol] + PS-LD pool [extracellular]. Phosphatidylserine Transport by ABCa1, encoded by ABCA1. Closed in the default model.
- PS-LD pool [extracellular] → PS-LD pool [cytosol]. Transport of Phosphatidylserine (EC 2.7.8.8), no gene assigned. Closed in the default model.
- cholesterol-ester pool [extracellular] ⇌ cholesterol-ester pool [cytosol]. Cholesterol Ester Transporter, no gene assigned. PMID 12840657.
- cholesterol-ester pool [cytosol] → cholesterol-ester pool [extracellular]. Transport of Cholesterol Ester, no gene assigned. Closed in the default model.
- HCO3- [cytosol] → HCO3- [mitochondria]. Free Diffusion, no gene assigned. PMID 911815. Closed in the default model.
- cobamide-coenzyme [cytosol] → cobamide-coenzyme [extracellular]. Release of B12 by SIMPle Diffusion, no gene assigned. Closed in the default model.
- cobamide-coenzyme [extracellular] → cobamide-coenzyme [cytosol]. Transport of Adenosylcobalamin into the Intestine, encoded by CUBN and CBLIF and AMN. PMID 19832808. Closed in the default model.
- H+ [extracellular] + Glycylproline [extracellular] → H+ [cytosol] + Glycylproline [cytosol]. Transport of Glycylproline by the Apical Pept1 Amino Acid Transporters, encoded by SLC15A1. PMID 7858848, 14965252, 14977407, 10330047. Closed in the default model.
- Glycylproline [cytosol] → Glycylproline [extracellular]. Transport of Glycylproline, no gene assigned. PMID 24870542. Closed in the default model.
- H2O + Glycylproline → glycine + proline in the cytosol. Hydrolysis of Prolylglycine, encoded by PEPD. PMID 14580160, 2317925, 18340504. Closed in the default model.
- H+ [extracellular] + Leucylleucine [extracellular] → H+ [cytosol] + Leucylleucine [cytosol]. Transport of Leucylleucine by the Apical Pept1 Amino Acid Transporters, encoded by SLC15A1. PMID 7858848, 14965252, 14977407, 10330047. Closed in the default model.
- Leucylleucine [cytosol] ⇌ Leucylleucine [extracellular]. Transport of Leucylleucine, Reversible, no gene assigned. PMID 24870542.
- H+ [extracellular] + L-Prolinylglycine [extracellular] → H+ [cytosol] + L-Prolinylglycine [cytosol]. Transport of Prolylglycine by the Apical Pept1 Amino Acid Transporters, encoded by SLC15A1. PMID 7858848, 14965252, 14977407, 10330047. Closed in the default model.
- H2O + L-Prolinylglycine → glycine + proline in the cytosol. Hydrolysis of Glycylproline, encoded by PEPD. PMID 15552267. Closed in the default model.
- L-Prolinylglycine [cytosol] → L-Prolinylglycine [extracellular]. Transport of Prolylglycine, no gene assigned. PMID 24870542. Closed in the default model.
- ATP [cytosol] + H2O [cytosol] + retinal [extracellular] → ADP [cytosol] + H+ [cytosol] + Pi [cytosol] + retinal [cytosol]. Vitamin Transport by ABCa4, encoded by ABCA4. Closed in the default model.
- retinal [cytosol] ⇌ retinal [extracellular]. Transport of Retinal, no gene assigned. PMID 24870542.
- Na+ [cytosol] + O-propanoylcarnitine [cytosol] → Na+ [extracellular] + O-propanoylcarnitine [extracellular]. Transport of O-Propanoylcarnitine, encoded by SLC22A5.
- O-propanoylcarnitine [extracellular] → O-propanoylcarnitine [cytosol]. Transport of O-Propanoylcarnitine, no gene assigned. Closed in the default model.
- O-propanoylcarnitine [cytosol] → O-propanoylcarnitine [extracellular]. Transport of O-Propanoylcarnitine, Sodium Symport, no gene assigned. Closed in the default model.
- (6Z,9Z)-octadecadienoylcarnitine [cytosol] + Na+ [cytosol] → Na+ [extracellular] + (6Z,9Z)-octadecadienoylcarnitine [extracellular]. Transport of 6Z,9Z-Octadecadienoylcarnitine, encoded by SLC22A5. Closed in the default model.
- (6Z,9Z)-octadecadienoylcarnitine [extracellular] ⇌ (6Z,9Z)-octadecadienoylcarnitine [cytosol]. Transport of 6Z,9Z-Octadecadienoylcarnitine, no gene assigned.
- Na+ [cytosol] + octadecenoylcarnitine(5) [cytosol] → Na+ [extracellular] + octadecenoylcarnitine(5) [extracellular]. Transport of L-Oleoylcarnitine, encoded by SLC22A5. Closed in the default model.
- octadecenoylcarnitine(5) [extracellular] ⇌ octadecenoylcarnitine(5) [cytosol]. Transport of L-Oleoylcarnitine, no gene assigned.
- Na+ [cytosol] + stearoylcarnitine [cytosol] → Na+ [extracellular] + stearoylcarnitine [extracellular]. Transport of O-Octadecanoyl-R-Carnitine, encoded by SLC22A5. Closed in the default model.
- stearoylcarnitine [extracellular] ⇌ stearoylcarnitine [cytosol]. Transport of O-Octadecanoyl-R-Carnitine, no gene assigned.